Exchange and demand reactions in an organism or community that the file does not name
Subsystem of Aspergillus_iDU1756 (27410/27410-group-assigment-group_6_coool), a genome-scale metabolic model of an organism or community that the file does not name. It holds 227 reactions.

Boundary reactions, extracellular, closed by default: Galactan (extracellular); Digallate (extracellular); Phytate (extracellular); Chlorogenate (extracellular); Linamarin (extracellular); Quercetin (extracellular); Amygdalin (extracellular); Prunasin (extracellular); Mandelonitrile (extracellular); Penicillin G (extracellular); 4-nitrophenyl phosphate (extracellular); Digalacturonate (extracellular); Phenanthrene (extracellular); Phenol (extracellular); Testosterone (extracellular); Dehydroepiandrosterone (extracellular); Phenylacetonitrile (extracellular); Caffeate (extracellular); Acetone cyanohydrin (extracellular); 6-Aminopenicillanate (extracellular); 1D-myo-Inositol 1,4-bisphosphate (extracellular); 4-nitrophenol (extracellular); Manninotriose (extracellular); 2-Protocatechoylphloroglucinolcarboxylate (extacellular); Carbon monoxide (extracellular); Androstenedione (extracellular); Urea (extracellular); Glucoamylase (secreted to the medium) (extracellular); D-Galactose (extracellular); D-Fructose (extracellular); D-Mannose (extracellular); L-Sorbose (extracellular); L-Iditol (extracellular); D-Arabinose (extracellular); L-Arabinose (extracellular); D-Ribose (extracellular); D-Ribulose (extracellular); D-Xylose (extracellular); D-Xylulose (extracellular); L-Xylulose (extracellular); L-Rhamnose (extracellular); D-Erythrose (extracellular); L-Erythrulose (extracellular); Lactose (extracellular); Maltose (extracellular); Sucrose (extracellular); alpha,alpha-Trehalose (extracellular); Melibiose (extracellular); Stachyose (extracellular); Raffinose (extracellular); Pectate (extracellular); Cellotriose (extracellular); Cellobiose (extracellular); Cellulose (extracellular); Amylopectin (extracellular); Amylose (extracellular); Glycogen (extracellular); Starch (extracellular); 1,3-beta-D-Glucan (extracellular); Mannan (extracellular); Arabinan (extracellular); Xylans (extracellular); d-Glucono-1,5-lactone (extracellular); Methanol (extracellular); Ethanol (extracellular); Glycerol (extracellular); Erythritol (extracellular); D-Arabitol (extracellular); L-Arabitol (extracellular); Ribitol (extracellular); Xylitol (extracellular); Galactitol (extracellular); D-Mannitol (extracellular); D-Sorbitol (extracellular); (S)-Malate (extracellular); 2-Oxoglutarate (extracellular); cis-Aconitate (extracellular); Citrate (extracellular); Fumarate (extracellular); Isocitrate (extracellular); Oxalate (extracellular); Oxaloacetate (extracellular); Pyruvate (extracellular); Succinate (extracellular); Acetate (extracellular); Formate (extracellular); D-Galactonate (extracellular); D-Galacturonate (extracellular); D-Gluconate (extracellular); D-Glucuronate (extracellular); Kojic acid (extracellular); D-Lactate (extracellular); L-Lactate (extracellular); Tartrate (extracellular); Propionate (extracellular); 4-Aminobutanoate (extracellular); Quinate (extracellular); Shikimate (extracellular); Butanoate (extracellular); Hexanoate (extracellular); Octanoate (extracellular); Decanoate (extracellular); Dodecanoate (extracellular); Tetradecanoate (extracellular); Tetradecenoate (extracellular); Pentadecanoate (extracellular); Hexadecanoate (extracellular); Hexadecenoate (extracellular); Hexadecadienoate (extracellular); Heptadecanoate (extracellular); Heptadecenoate (extracellular); Octadecanoate (extracellular); Octadecenoate (extracellular); Octadecadienoate (extracellular); Octadecatrienoate (extracellular); Nonadecanoate (extracellular); Nonadecenoate (extracellular); Nonadecadienoate (extracellular); Eicosanoate (extracellular); Ochratoxin A (extracellular); L-Alanine (extracellular); L-Arginine (extracellular); L-Asparagine (extracellular); L-Aspartate (extracellular); L-Cysteine (extracellular); L-Glutamate (extracellular); L-Glutamine (extracellular); Glycine (extracellular); L-Histidine (extracellular); L-Isoleucine (extracellular); L-Leucine (extracellular); L-Lysine (extracellular); L-Methionine (extracellular); L-Phenylalanine (extracellular); L-Proline (extracellular); L-Serine (extracellular); L-Threonine (extracellular); L-Tryptophan (extracellular); L-Tyrosine (extracellular); L-Valine (extracellular); L-Citrulline (extracellular); L-Ornithine (extracellular); beta-Alanine (extracellular); Anthranilate (extracellular); Benzoic acid (extracellular); Coumarate (extracellular); Dimethylterephthalate (extracellular); Terephthalate (extracellular); Protocatechuate (extracellular); L-mandelate (extracellular).
Boundary reactions, extracellular, closed by default: D-mandelate (extracellular); Ferulic acid (extracellular); Vanillate (extracellular); Indole (extracellular); 3-hydroxybenzoate; m-hydroxybenzoate (extracellular); Nicotinamide (extracellular); Phenylacetate (extracellular); Resocinol (extracellular); Salicylate (extracellular); Tannic acid (extracellular); Gallic acid (extracellular); Phenylpyruvate (extracellular); Benzoylamine (extracellular); Benzonitrile (extracellular); n-butylamine (extracellular); Pentylamine (extracellular); ATP (extracellular); AMP (extracellular); Allantoin (extracellular); Hypoxanthine (extracellular); Uracil (extracellular); Uridine (extracellular); Adenine (extracellular); Quinolinate (extracellular); Nicotinate (extracellular); Nicotinamide (extracellular); Xanthine (extracellular); L-Kynurenine (extracellular); 3-cyanopyridine (extracellular); Dethiobiotin (extracellular); Biotin (extracellular); Xanthine (extracellular); 3-cyanopyridine (extracellular); Glycerone (DHA/dihydroxyacetone) (extracellular); Acetaldehyde (extracellular); Propionaldehyde (extracellular); itaconate (extracellular); 3',5'-Cyclic AMP (extracellular); artificial protein (extracellular); Butanoic acid (extracellular); Pectin (extracellular); Fructan (extracellular); L-Rhamnofuranose (extracellular); Dextrin (extracellular); D-Glucosaminide (extracellular); Propanoate (extracellular); heme b (extracellular); Cellobiose (extracellular); Thymidine (extracellular); Acetoacetate (extracellular); Sodium cation (extracellular); Guanine (extracellular); S-Adenosyl-L-methionine, S-Adenosyl-L-methionine; Acylcarnitine (extracellular); Cytidine (extracellular); thiamin (extracellular).
Boundary reactions, cytoplasm, closed by default: 6-methylsalicylate; Formamide; 3,4-dihydroxy-L-phenylalanine (L-Dopa); 3,4-dihydroxyphenylacetaldehyde; Dopaquinone; Dimethylallyltryptophan; 4-(3-Methylbut-2-enyl)-L-tryptophan; 1-Phenanthrol; Orthophosphate.
Boundary reactions, extracellular, both ways: H2O (extracellular); Nitrate (extracellular); Sulfite (extracellular); Proton (energy metabolism) (extracellular).
Boundary reactions, extracellular, leaves the system: CO2 (extracellular); S-adenosyl-4-methylthio-2-oxobutanoate (extracellular); Citrate (dissociated) (extracellular); Lactate (dissociated) (extracellular); Proton (extracellular proton production from acid dissociation reactions).
Boundary reactions, extracellular, enters the system: NH3 (extracellular); Oxygen (extracellular); Orthophosphate (extracellular); D-Glucose (extracellular).